Biosynthesis of nucleotide sugars - Terricaulis silvestris
KEGG pathway tsv01250
Organism: Terricaulis silvestris (Prokaryotes > Bacteria > Alphaproteobacteria > Terricaulis)
Projected from a reference pathway through KEGG orthologs, so not all of it need apply to this organism.
Class: Pathway map

UDP-MurNAc biosynthesis, Fru-6P => UDP-MurNAc (module M00995, complete in this genome):
Step 1: D-Fructose 6-phosphate => D-Glucosamine 6-phosphate. L-Glutamine + D-Fructose 6-phosphate <=> L-Glutamate + D-Glucosamine 6-phosphate (R00768, EC 2.6.1.16). Catalysed by glutamine---fructose-6-phosphate transaminase (isomerizing): nodM (DSM104635_03370).
Step 2: D-Glucosamine 6-phosphate => alpha-D-Glucosamine 1-phosphate. alpha-D-Glucosamine 1-phosphate <=> D-Glucosamine 6-phosphate (R02060, EC 5.4.2.10). Catalysed by phosphoglucosamine mutase: glmM (DSM104635_03369).
Step 3: alpha-D-Glucosamine 1-phosphate => N-Acetyl-alpha-D-glucosamine 1-phosphate. Acetyl-CoA + alpha-D-Glucosamine 1-phosphate <=> CoA + N-Acetyl-alpha-D-glucosamine 1-phosphate (R05332, EC 2.3.1.157). Catalysed by bifunctional UDP-N-acetylglucosamine pyrophosphorylase / glucosamine-1-phosphate N-acetyltransferase: glmU (DSM104635_01517).
Step 4: N-Acetyl-alpha-D-glucosamine 1-phosphate => UDP-N-acetyl-alpha-D-glucosamine. UTP + N-Acetyl-alpha-D-glucosamine 1-phosphate <=> Diphosphate + UDP-N-acetyl-alpha-D-glucosamine (R00416, EC 2.7.7.23). Catalysed by bifunctional UDP-N-acetylglucosamine pyrophosphorylase / glucosamine-1-phosphate N-acetyltransferase: glmU.
Step 5: UDP-N-acetyl-alpha-D-glucosamine => UDP-N-acetyl-3-(1-carboxyvinyl)-D-glucosamine. Phosphoenolpyruvate + UDP-N-acetyl-alpha-D-glucosamine <=> UDP-N-acetyl-3-(1-carboxyvinyl)-D-glucosamine + Orthophosphate (R00660, EC 2.5.1.7). Catalysed by UDP-N-acetylglucosamine 1-carboxyvinyltransferase: murAA (DSM104635_01645).
Step 6: UDP-N-acetyl-3-(1-carboxyvinyl)-D-glucosamine => UDP-N-acetylmuramate. UDP-N-acetylmuramate + NAD+ <=> UDP-N-acetyl-3-(1-carboxyvinyl)-D-glucosamine + NADH + H+ (R03191, EC 1.3.1.98). Catalysed by UDP-N-acetylmuramate dehydrogenase: murB (DSM104635_02817). Alternatively: UDP-N-acetylmuramate + NADP+ <=> UDP-N-acetyl-3-(1-carboxyvinyl)-D-glucosamine + NADPH + H+ (R03192, EC 1.3.1.98). Catalysed by UDP-N-acetylmuramate dehydrogenase: murB.

dTDP-L-Rha biosynthesis, Glc-1P => dTDP-L-Rha (module M00793, complete in this genome):
Step 1: D-Glucose 1-phosphate => dTDP-glucose. dTTP + D-Glucose 1-phosphate <=> Diphosphate + dTDP-glucose (R02328, EC 2.7.7.24). Catalysed by glucose-1-phosphate thymidylyltransferase: rmlA1 (DSM104635_03420).
Step 2: dTDP-glucose => dTDP-4-oxo-6-deoxy-D-glucose. dTDP-glucose <=> dTDP-4-oxo-6-deoxy-D-glucose + H2O (R06513, EC 4.2.1.46). Catalysed by dTDP-glucose 4,6-dehydratase: rffG (DSM104635_03422).
Step 3: dTDP-4-oxo-6-deoxy-D-glucose <=> dTDP-4-dehydro-beta-L-rhamnose (R06514, EC 5.1.3.13). Catalysed by dTDP-4-dehydrorhamnose 3,5-epimerase: rfbC_1 (DSM104635_00873), rfbC_2 (DSM104635_02641), rmlC (DSM104635_03423).
Step 4: dTDP-4-dehydro-beta-L-rhamnose => dTDP-L-rhamnose. dTDP-L-rhamnose + NADP+ <=> dTDP-4-dehydro-beta-L-rhamnose + NADPH + H+ (R02777, EC 1.1.1.133). Catalysed by dTDP-4-dehydrorhamnose reductase: rfbD (DSM104635_03421).

UDP-GlcA/GalA biosynthesis, UDP-Glc => UDP-GlcA => UDP-GalA (module M00999, complete in this genome):
Step 1: UDP-glucose => UDP-glucuronate. UDP-glucose + H2O + 2 NAD+ <=> UDP-glucuronate + 2 NADH + 2 H+ (R00286, EC 1.1.1.22). Catalysed by UDPglucose 6-dehydrogenase: tuaD (DSM104635_03360).
Step 2: UDP-glucuronate <=> UDP-D-galacturonate (R01385, EC 5.1.3.6). Catalysed by UDP-glucuronate 4-epimerase: DSM104635_00881.

CMP-KDO biosynthesis, ribulose-5P => CMP-KDO (module M00063, partly present):
Step 1: D-Ribulose 5-phosphate => D-Arabinose 5-phosphate. D-Arabinose 5-phosphate <=> D-Ribulose 5-phosphate (R01530, EC 5.3.1.13). Catalysed by arabinose-5-phosphate isomerase: kdsD (DSM104635_03347).
Step 2: D-Arabinose 5-phosphate => 3-Deoxy-D-manno-octulosonate 8-phosphate. 3-Deoxy-D-manno-octulosonate 8-phosphate + Orthophosphate <=> Phosphoenolpyruvate + D-Arabinose 5-phosphate + H2O (R03254, EC 2.5.1.55). Catalysed by 2-dehydro-3-deoxyphosphooctonate aldolase (KDO 8-P synthase): kdsA (DSM104635_03351).
Step 3: 3-Deoxy-D-manno-octulosonate 8-phosphate => 3-Deoxy-D-manno-octulosonate. Reaction R03350. No gene is listed for this step.
Step 4: 3-Deoxy-D-manno-octulosonate => CMP-3-deoxy-D-manno-octulosonate. CTP + 3-Deoxy-D-manno-octulosonate <=> Diphosphate + CMP-3-deoxy-D-manno-octulosonate (R03351, EC 2.7.7.38). Catalysed by 3-deoxy-manno-octulosonate cytidylyltransferase (CMP-KDO synthetase): kdsB (DSM104635_02879).

UDP-Glc biosynthesis, Glc => UDP-Glc (module M00549, partly present):
Step 1: alpha-D-Glucose => alpha-D-Glucose 6-phosphate. Reaction R01786 or R02189. No gene is listed for this step.
Step 2: alpha-D-Glucose 6-phosphate => D-Glucose 1-phosphate. D-Glucose 1-phosphate <=> alpha-D-Glucose 6-phosphate (R00959, EC 5.4.2.2). Catalysed by phosphomannomutase / phosphoglucomutase: algC (DSM104635_03359).
Step 3: D-Glucose 1-phosphate => UDP-glucose. UTP + D-Glucose 1-phosphate <=> Diphosphate + UDP-glucose (R00289, EC 2.7.7.9). Catalysed by UTP--glucose-1-phosphate uridylyltransferase: gtaB (DSM104635_03434).

UDP-MurNAc biosynthesis, anhMurNAc => UDP-MurNAc (module M00996, partly present):
Step 1: 1,6-Anhydro-N-acetyl-beta-muramate => N-Acetylmuramic acid 6-phosphate. Reaction R12755. No gene is listed for this step.
Step 2: N-Acetylmuramic acid 6-phosphate => N-Acetylmuramate. Reaction R11785. No gene is listed for this step.
Step 3: N-Acetylmuramate => N-Acetylmuramic acid alpha-1-phosphate. N-Acetylmuramate + ATP <=> N-Acetylmuramic acid alpha-1-phosphate + ADP (R11024, EC 2.7.1.221). Catalysed by N-acetylmuramate 1-kinase: DSM104635_03516.
Step 4: N-Acetylmuramic acid alpha-1-phosphate => UDP-N-acetylmuramate. N-Acetylmuramic acid alpha-1-phosphate + UTP <=> UDP-N-acetylmuramate + Diphosphate (R11025, EC 2.7.7.99). Catalysed by N-acetyl-alpha-D-muramate 1-phosphate uridylyltransferase: galU (DSM104635_03515).

Further reactions:
  D-Glucose 1-phosphate => CDP-glucose. CTP + D-Glucose 1-phosphate <=> Diphosphate + CDP-glucose (R00956, EC 2.7.7.33). Catalysed by glucose-1-phosphate cytidylyltransferase: rfbF (DSM104635_00878).
  UDP-N-acetyl-alpha-D-glucosamine => UDP-N-acetyl-2-amino-2-deoxy-D-glucuronate. UDP-N-acetyl-alpha-D-glucosamine + 2 NAD+ + H2O <=> UDP-N-acetyl-2-amino-2-deoxy-D-glucuronate + 2 NADH + 2 H+ (R00421, EC 1.1.1.136). Catalysed by UDP-N-acetyl-D-glucosamine dehydrogenase: wbpA (DSM104635_00216).
  UDP-2-acetamido-2-deoxy-alpha-D-ribo-hex-3-uluronate => UDP-2-acetamido-3-amino-2,3-dideoxy-alpha-D-glucuronate. UDP-2-acetamido-2-deoxy-alpha-D-ribo-hex-3-uluronate + L-Glutamate <=> UDP-2-acetamido-3-amino-2,3-dideoxy-alpha-D-glucuronate + 2-Oxoglutarate (R10141, EC 2.6.1.98). Catalysed by UDP-2-acetamido-2-deoxy-ribo-hexuluronate aminotransferase: wbpE (DSM104635_03372).
  D-Mannose 6-phosphate <=> D-Mannose 1-phosphate (R01818, EC 5.4.2.8). Catalysed by phosphomannomutase / phosphoglucomutase: algC.
  UDP-glucuronate => UDP-D-xylose. UDP-glucuronate <=> UDP-D-xylose + CO2 (R01384, EC 4.1.1.35). Catalysed by UDP-glucuronate decarboxylase: DSM104635_03353.
  UDP-glucose <=> UDP-alpha-D-galactose (R00291, EC 5.1.3.2). Catalysed by UDP-glucose 4-epimerase: galE_3 (DSM104635_03363), DSM104635_03417.
  GDP-mannose <=> GDP-L-galactose (R00889, EC 5.1.3.18). Catalysed by GDP-D-mannose 3', 5'-epimerase: gerKI (DSM104635_00202).
  GDP-mannose <=> GDP-L-gulose (R07672, EC 5.1.3.18). Catalysed by GDP-D-mannose 3', 5'-epimerase: gerKI.
  alpha-D-Glucose 6-phosphate <=> D-Fructose 6-phosphate (R13199, EC 5.3.1.9). Catalysed by glucose-6-phosphate isomerase: pgi (DSM104635_03364).
  N-Acetyl-D-glucosamine => N-Acetyl-alpha-D-glucosamine 1-phosphate. N-Acetyl-D-glucosamine + ATP <=> N-Acetyl-alpha-D-glucosamine 1-phosphate + ADP (R08968, EC 2.7.1.162, 2.7.1.-). Catalysed by N-acetylmuramate 1-kinase: DSM104635_03516.
  D-Fructose => D-Fructose 6-phosphate. ATP + D-Fructose <=> ADP + D-Fructose 6-phosphate (R00760, EC 2.7.1.4). Catalysed by fructokinase: mak (DSM104635_01551).

Modules complete in this genome:
  dTDP-L-Rha biosynthesis, Glc-1P => dTDP-L-Rha (M00793)
  UDP-GlcNAc biosynthesis, prokaryotes, Fru-6P => UDP-GlcNAc (M00909)
  UDP-MurNAc biosynthesis, Fru-6P => UDP-MurNAc (M00995)
  UDP-GlcA/GalA biosynthesis, UDP-Glc => UDP-GlcA => UDP-GalA (M00999)
